EMBL GEMs Prevotella buccae ATCC 33574: Inorganic Ion Transport and Metabolism
Organism: Prevotella buccae ATCC 33574
20 reactions and 10 genes.
The model file names no subsystems; reactions are grouped by the subsystem or pathway that their identifiers have in BiGG, VMH, KEGG or MetaCyc, so a group may be only a fragment of its pathway.

- Calcium [cytosol] + Sodium [periplasm] ⇌ Sodium [cytosol] + Calcium [periplasm]. Calcium / sodium antiporter (1:1), no gene assigned.
- Cadmium [periplasm] → Cadmium [cytosol]. Cadmium (+2) transport in via permease (no H+), encoded by HMPREF6485_RS00350.
- H+ [cytosol] + 2 Chloride [periplasm] → 2 Chloride [cytosol] + H+ [periplasm]. Chloride transport out via proton antiport (2:1) (periplasm), encoded by WP_044126326.1.
- Co2+ [periplasm] → Co2+ [cytosol]. Cobalt transport in via permease (no H+), encoded by HMPREF6485_RS00350.
- ATP [cytosol] + H2O [cytosol] + Fe2+ [periplasm] → ADP [cytosol] + Fe2+ [cytosol] + H+ [cytosol] + Phosphate [cytosol]. Iron (II) transport via ABC system (periplasm), encoded by era.
- Fe2+ [periplasm] → Fe2+ [cytosol]. Iron (+2) transport in via permease (no H+), encoded by HMPREF6485_RS00350.
- ATP [cytosol] + H2O [cytosol] + Fe-enterobactin [periplasm] → ADP [cytosol] + Fe-enterobactin [cytosol] + H+ [cytosol] + Phosphate [cytosol]. Fe-enterobactin transport via ABC system (periplasm) (EC 3.6.3.34), no gene assigned.
- FADH2 + 2 Fe-enterobactin → 2 Enterochelin + FAD + 2 Fe2+ + 2 H+ in the cytosol. Fe-enterobactin reduction (Fe(III)-unloading), no gene assigned.
- Enterochelin [periplasm] + H+ [periplasm] → H+ [cytosol] + Enterochelin [extracellular space]. Enterochelin transport (secretion periplasm), encoded by HMPREF6485_RS11685.
- H+ [periplasm] + Potassium [periplasm] → H+ [cytosol] + Potassium [cytosol]. Potassium transport in via proton symport (periplasm), encoded by trkA or (HMPREF6485_RS05620 and trkA).
- ATP [cytosol] + H2O [cytosol] + Magnesium [periplasm] → ADP [cytosol] + H+ [cytosol] + Magnesium [cytosol] + Phosphate [cytosol]. Magnesium (Mg+2) ABC transporter (ubtake, periplasm) (EC 3.6.3.2), encoded by HMPREF6485_RS03050.
- Mn2+ [periplasm] → Mn2+ [cytosol]. Manganese transport in via permease (no H+), encoded by HMPREF6485_RS00350.
- Nitrous oxide [periplasm] ⇌ Nitrous oxide [cytosol]. Nitrious oxide transport (diffusion), spontaneous (no gene).
- Sodium [cytosol] + H+ [periplasm] → H+ [cytosol] + Sodium [periplasm]. Sodium transport out via proton antiport (cytoplasm to periplasm), encoded by HMPREF6485_RS06115.
- Ammonium [periplasm] ⇌ Ammonium [cytosol]. Ammonia reversible transport (periplasm), spontaneous (no gene).
- H+ [periplasm] + Sulfate [periplasm] → H+ [cytosol] + Sulfate [cytosol]. Sulfate transport in via proton symport (periplasm to cytoplasm), no gene assigned.
- ATP [cytosol] + Cu2+ [cytosol] + H2O [cytosol] → ADP [cytosol] + H+ [cytosol] + Phosphate [cytosol] + Cu2+ [periplasm]. Copper (Cu+2) ABC transporter (periplasm) (EC 3.6.3.4), encoded by HMPREF6485_RS09760.
- Cu2+ [periplasm] → Cu2+ [cytosol]. Copper transport in via permease (no H+), encoded by HMPREF6485_RS00350.
- ATP [cytosol] + H2O [cytosol] + Zinc [cytosol] → ADP [cytosol] + H+ [cytosol] + Phosphate [cytosol] + Zinc [periplasm]. Zinc (Zn+2) ABC transporter, efflux (periplasm) (EC 3.6.3.5), encoded by HMPREF6485_RS04715.
- Zinc [periplasm] → Zinc [cytosol]. Zinc transport in via permease (no H+), encoded by HMPREF6485_RS00350.

Genes: HMPREF6485_RS00350, WP_044126326.1, HMPREF6485_RS09760, era, HMPREF6485_RS11685, trkA, HMPREF6485_RS05620, HMPREF6485_RS03050, HMPREF6485_RS06115, HMPREF6485_RS04715